Valine, leucine and isoleucine biosynthesis in Bacteroidales bacterium UBA4070
Subsystem of 1950536.0 (lanl/friendlyNets), a genome-scale metabolic model of Bacteroidales bacterium UBA4070. It holds 11 reactions and 18 genes.
The model file names no subsystems; reactions are grouped by the subsystem or pathway that their identifiers have in BiGG, VMH, KEGG or MetaCyc, so a group may be only a fragment of its pathway.

reaction | equation | compartment | EC | gene rule | PMID
rxn00902_c0: acetyl-CoA:3-methyl-2-oxobutanoate C-acetyltransferase (thioester-hydrolysing, carboxymethyl-forming) | H2O + Acetyl-CoA + 3-Methyl-2-oxobutanoate => 2-Isopropylmalate + CoA + H+ | cytosol | 2.3.3.13, 4.1.3.12 | MDA3821383.1 | -
rxn02789_c0: 2-Isopropylmalate hydro-lyase | 2-Isopropylmalate <=> H2O + 2-Isopropylmaleate | cytosol | 4.2.1.33 | MDA3822714.1 or MDA3823048.1 or ((MDA3822714.1 or MDA3823048.1) and (MDA3823047.1 or MDA3822713.1 or MDA3824228.1 or MDA3824230.1)) or MDA3823047.1 or MDA3822713.1 or MDA3824228.1 or MDA3824230.1 | -
rxn02811_c0: 3-Isopropylmalate hydro-lyase | 3-Isopropylmalate <=> 2-Isopropylmaleate + H2O | cytosol | 4.2.1.33 | MDA3822714.1 or MDA3823048.1 or ((MDA3822714.1 or MDA3823048.1) and (MDA3823047.1 or MDA3822713.1 or MDA3824228.1 or MDA3824230.1)) or MDA3823047.1 or MDA3822713.1 or MDA3824228.1 or MDA3824230.1 | -
rxn03435_c0: (R)-2,3-Dihydroxy-3-methylpentanoate:NADP+ oxidoreductase (isomerizing) | 2,3-Dihydroxy-3-methylvalerate + NADP <=> (R)-3-Hydroxy-3-methyl-2-oxopentanoate + NADPH + H+ | cytosol | 1.1.1.86 | MDA3824013.1 | -
rxn03062_c0: 3-Isopropylmalate:NAD+ oxidoreductase | NAD + 3-Isopropylmalate <=> 2-isopropyl-3-oxosuccinate + NADH + H+ | cytosol | 1.1.1.85 | MDA3822196.1 or MDA3822716.1 or MDA3821971.1 | -
rxn01208_c0: 2-Oxo-4-methyl-3-carboxypentanoate decarboxylation | H+ + 2-isopropyl-3-oxosuccinate => CO2 + 4MOP | cytosol | - | - | -
rxn03437_c0: (R)-2,3-Dihydroxy-3-methylpentanoate hydro-lyase | 2,3-Dihydroxy-3-methylvalerate => H2O + 3MOP | cytosol | 4.2.1.9 | MDA3821355.1 or MDA3821848.1 | -
rxn00735_c0: (2R,3S)-3-methylmalate:NAD+ oxidoreductase | NADH + CO2 + 2-Oxobutyrate <=> D-erythro-3-Methylmalate + NAD | cytosol | 1.1.1.85 | MDA3822196.1 or MDA3822716.1 or MDA3821971.1 | -
rxn03068_c0: (R)-2,3-Dihydroxy-3-methylbutanoate:NADP+ oxidoreductase (isomerizing) | NADP + 2,3-Dihydroxy-isovalerate <=> 2-Oxo-3-hydroxyisovalerate + NADPH + H+ | cytosol | 1.1.1.86 | MDA3824013.1 | -
rxn05109_c0: rxn05109 | H2O + Pyruvate + Acetyl-CoA => D-Citramalate + CoA + H+ | cytosol | 2.3.1.182 | MDA3822715.1 | -
rxn08043_c0: pyruvate:2-oxobutanoate acetaldehydetransferase (decarboxylating) | Pyruvate + H+ + 2-Oxobutyrate => 2-Aceto-2-hydroxybutanoate + CO2 | cytosol | 2.2.1.6 | MDA3824012.1 or MDA3821356.1 or MDA3821849.1 or MDA3824011.1 | -

Genes: MDA3821383.1, MDA3824013.1, MDA3822714.1, MDA3823048.1, MDA3823047.1, MDA3822713.1, MDA3824228.1, MDA3824230.1, MDA3822196.1, MDA3822716.1, MDA3821971.1, MDA3821355.1, MDA3821848.1, MDA3822715.1, MDA3824012.1, MDA3821356.1, MDA3821849.1, MDA3824011.1